1674828.0 (lanl/friendlyNets): Cysteine and methionine metabolism
Organism: Bacteroidales bacterium Bact_14
11 reactions and 12 genes.
The model file names no subsystems; reactions are grouped by the subsystem or pathway that their identifiers have in BiGG, VMH, KEGG or MetaCyc, so a group may be only a fragment of its pathway.

- Acetyl-CoA + L-Serine -> CoA + O-Acetyl-L-serine in the cytosol. acetyl-CoA:L-serine O-acetyltransferase (EC 2.3.1.30), encoded by MDA3822927.1.
- H2S + O-Acetyl-L-serine -> Acetate + L-Cysteine in the cytosol. O3-acetyl-L-serine:hydrogen-sulfide 2-amino-2-carboxyethyltransferase (EC 2.5.1.47, 2.5.1.65), encoded by MDA3822926.1.
- H2O + L-Cysteine -> NH3 + Pyruvate + H+ + H2S in the cytosol. L-Cysteine hydrogen-sulfide-lyase (deaminating; pyruvate-forming) (EC 4.1.99.1, 4.4.1.1, 4.4.1.28), encoded by MDA3823041.1.
- 2-Oxoglutarate + L-Cysteine <-> Mercaptopyruvate + L-Glutamate in the cytosol. L-Cysteine:2-oxoglutarate aminotransferase (EC 2.6.1.1, 2.6.1.3), encoded by MDA3823045.1 or MDA3822696.1.
- 2-Oxoglutarate + L-Cysteine -> D-Glutamate + Mercaptopyruvate in the cytosol. L-cysteine:2-oxoglutarate aminotransferase (EC 2.6.1.1), no gene assigned.
- 5-Methylthioadenosine + Phosphate <-> methylthioribose-1-phosphate + Adenine in the cytosol. S-methyl-5'-thioadenosine:phosphate S-methyl-5-thio-alpha-D-ribosyl-transferase (EC 2.4.2.28), encoded by MDA3821958.1.
- S-Adenosyl-homocysteine + H2O <-> Homocysteine + Adenosine in the cytosol. S-Adenosyl-L-homocysteine hydrolase (EC 3.3.1.1), encoded by MDA3823393.1.
- Homocysteine + 5-Methyltetrahydrofolate <-> L-Methionine + Tetrahydrofolate in the cytosol. 5-Methyltetrahydrofolate:L-homocysteine S-methyltransferase (EC 2.1.1.13), encoded by MDA3821531.1 or MDA3823443.1 or MDA3821575.1.
- L-Methionine + H2O + trdox <-> L-Methionine S-oxide + trdrd in the cytosol. L-methionine:oxidized-thioredoxin S-oxidoreductase (EC 1.8.4.13, 1.8.4.14), encoded by MDA3823161.1.
- H2O + ATP + L-Methionine -> Phosphate + PPi + S-Adenosyl-L-methionine + H+ in the cytosol. ATP:L-methionine S-adenosyltransferase (EC 2.5.1.6), no gene assigned.
- L-Homoserine + Succinyl-CoA -> O-Succinyl-L-homoserine + CoA in the cytosol. Succinyl-CoA:L-homoserine O-succinyltransferase (EC 2.3.1.46), encoded by MDA3824215.1.

Genes: MDA3822927.1, MDA3822926.1, MDA3821958.1, MDA3823041.1, MDA3823045.1, MDA3822696.1, MDA3823161.1, MDA3821531.1, MDA3823443.1, MDA3821575.1, MDA3823393.1, MDA3824215.1